A KEGG organism pathway
Organism: Deinococcus puniceus (Prokaryotes > Bacteria > Deinococcota > Deinococcus) (part 1 of 6)
Genes are placed on KEGG's reference pathway by orthology. The organism may not use every step.

## Reaction sequence 1
1) Acetyl-[acyl-carrier protein] + Malonyl-[acyl-carrier protein] <=> Acetoacetyl-[acp]. Acetyl-[acyl-carrier protein] + Malonyl-[acyl-carrier protein] <=> Acetoacetyl-[acp] + CO2 + Acyl-carrier protein (R04355, EC 2.3.1.179). Catalysed by 3-oxoacyl-[acyl-carrier-protein] synthase II: SU48_11530.
2) Acetoacetyl-[acp] <=> (3R)-3-Hydroxybutanoyl-[acyl-carrier protein]. (3R)-3-Hydroxybutanoyl-[acyl-carrier protein] + NADP+ <=> Acetoacetyl-[acp] + NADPH + H+ (R04533, EC 1.1.1.100). Catalysed by 3-oxoacyl-[acyl-carrier protein] reductase: SU48_01735, SU48_11540, SU48_12755.
3) (3R)-3-Hydroxybutanoyl-[acyl-carrier protein] <=> But-2-enoyl-[acyl-carrier protein]. (3R)-3-Hydroxybutanoyl-[acyl-carrier protein] <=> But-2-enoyl-[acyl-carrier protein] + H2O (R04428, EC 4.2.1.59). Catalysed by 3-hydroxyacyl-[acyl-carrier-protein] dehydratase: SU48_06700.
4) But-2-enoyl-[acyl-carrier protein] <=> Butyryl-[acp]. Butyryl-[acp] + NAD+ <=> But-2-enoyl-[acyl-carrier protein] + NADH + H+ (R04429, EC 1.3.1.9). Catalysed by enoyl-[acyl-carrier protein] reductase I: SU48_00190. Alternatively: Butyryl-[acp] + NADP+ <=> But-2-enoyl-[acyl-carrier protein] + NADPH + H+ (R04430, EC 1.3.1.10). Catalysed by enoyl-[acyl-carrier protein] reductase I: SU48_00190.
5) Butyryl-[acp] + Malonyl-[acyl-carrier protein] <=> 3-Oxohexanoyl-[acp]. Butyryl-[acp] + Malonyl-[acyl-carrier protein] <=> 3-Oxohexanoyl-[acp] + CO2 + Acyl-carrier protein (R04952, EC 2.3.1.179). Catalysed by 3-oxoacyl-[acyl-carrier-protein] synthase II: SU48_11530.
6) 3-Oxohexanoyl-[acp] <=> (3R)-3-Hydroxyhexanoyl-[acyl-carrier protein]. (3R)-3-Hydroxyhexanoyl-[acyl-carrier protein] + NADP+ <=> 3-Oxohexanoyl-[acp] + NADPH + H+ (R04953, EC 1.1.1.100). Catalysed by 3-oxoacyl-[acyl-carrier protein] reductase: SU48_01735, SU48_11540, SU48_12755.
7) (3R)-3-Hydroxyhexanoyl-[acyl-carrier protein] <=> trans-Hex-2-enoyl-[acp]. (3R)-3-Hydroxyhexanoyl-[acyl-carrier protein] <=> trans-Hex-2-enoyl-[acp] + H2O (R04954, EC 4.2.1.59). Catalysed by 3-hydroxyacyl-[acyl-carrier-protein] dehydratase: SU48_06700.
8) trans-Hex-2-enoyl-[acp] <=> Hexanoyl-[acp]. Hexanoyl-[acp] + NAD+ <=> trans-Hex-2-enoyl-[acp] + NADH + H+ (R04955, EC 1.3.1.9). Catalysed by enoyl-[acyl-carrier protein] reductase I: SU48_00190. Alternatively: Hexanoyl-[acp] + NADP+ <=> trans-Hex-2-enoyl-[acp] + NADPH + H+ (R04956, EC 1.3.1.10). Catalysed by enoyl-[acyl-carrier protein] reductase I: SU48_00190.
9) Hexanoyl-[acp] + Malonyl-[acyl-carrier protein] <=> 3-Oxooctanoyl-[acp]. Hexanoyl-[acp] + Malonyl-[acyl-carrier protein] <=> 3-Oxooctanoyl-[acp] + CO2 + Acyl-carrier protein (R04957, EC 2.3.1.179). Catalysed by 3-oxoacyl-[acyl-carrier-protein] synthase II: SU48_11530.
10) 3-Oxooctanoyl-[acp] <=> (3R)-3-Hydroxyoctanoyl-[acyl-carrier protein]. (3R)-3-Hydroxyoctanoyl-[acyl-carrier protein] + NADP+ <=> 3-Oxooctanoyl-[acp] + NADPH + H+ (R04536, EC 1.1.1.100). Catalysed by 3-oxoacyl-[acyl-carrier protein] reductase: SU48_01735, SU48_11540, SU48_12755.
11) (3R)-3-Hydroxyoctanoyl-[acyl-carrier protein] <=> trans-Oct-2-enoyl-[acp]. (3R)-3-Hydroxyoctanoyl-[acyl-carrier protein] <=> trans-Oct-2-enoyl-[acp] + H2O (R04537, EC 4.2.1.59). Catalysed by 3-hydroxyacyl-[acyl-carrier-protein] dehydratase: SU48_06700.
12) trans-Oct-2-enoyl-[acp] <=> Octanoyl-[acp]. Octanoyl-[acp] + NAD+ <=> trans-Oct-2-enoyl-[acp] + NADH + H+ (R04958, EC 1.3.1.9). Catalysed by enoyl-[acyl-carrier protein] reductase I: SU48_00190. Alternatively: Octanoyl-[acp] + NADP+ <=> trans-Oct-2-enoyl-[acp] + NADPH + H+ (R04959, EC 1.3.1.10). Catalysed by enoyl-[acyl-carrier protein] reductase I: SU48_00190.
13) Octanoyl-[acp] + Malonyl-[acyl-carrier protein] <=> 3-Oxodecanoyl-[acp]. Octanoyl-[acp] + Malonyl-[acyl-carrier protein] <=> 3-Oxodecanoyl-[acp] + CO2 + Acyl-carrier protein (R04960, EC 2.3.1.179). Catalysed by 3-oxoacyl-[acyl-carrier-protein] synthase II: SU48_11530.
14) 3-Oxodecanoyl-[acp] <=> (3R)-3-Hydroxydecanoyl-[acyl-carrier protein]. (3R)-3-Hydroxydecanoyl-[acyl-carrier protein] + NADP+ <=> 3-Oxodecanoyl-[acp] + NADPH (R04534, EC 1.1.1.100). Catalysed by 3-oxoacyl-[acyl-carrier protein] reductase: SU48_01735, SU48_11540, SU48_12755.
15) (3R)-3-Hydroxydecanoyl-[acyl-carrier protein] <=> trans-Dec-2-enoyl-[acp]. (3R)-3-Hydroxydecanoyl-[acyl-carrier protein] <=> trans-Dec-2-enoyl-[acp] + H2O (R04535, EC 4.2.1.59). Catalysed by 3-hydroxyacyl-[acyl-carrier-protein] dehydratase: SU48_06700.
16) trans-Dec-2-enoyl-[acp] <=> Decanoyl-[acp]. Decanoyl-[acp] + NAD+ <=> trans-Dec-2-enoyl-[acp] + NADH + H+ (R04961, EC 1.3.1.9). Catalysed by enoyl-[acyl-carrier protein] reductase I: SU48_00190. Alternatively: Decanoyl-[acp] + NADP+ <=> trans-Dec-2-enoyl-[acp] + NADPH + H+ (R04962, EC 1.3.1.10). Catalysed by enoyl-[acyl-carrier protein] reductase I: SU48_00190.
17) Decanoyl-[acp] + Malonyl-[acyl-carrier protein] <=> 3-Oxododecanoyl-[acp]. Decanoyl-[acp] + Malonyl-[acyl-carrier protein] <=> 3-Oxododecanoyl-[acp] + CO2 + Acyl-carrier protein (R04963, EC 2.3.1.179). Catalysed by 3-oxoacyl-[acyl-carrier-protein] synthase II: SU48_11530.
18) 3-Oxododecanoyl-[acp] <=> (3R)-3-Hydroxydodecanoyl-[acyl-carrier protein]. (3R)-3-Hydroxydodecanoyl-[acyl-carrier protein] + NADP+ <=> 3-Oxododecanoyl-[acp] + NADPH + H+ (R04964, EC 1.1.1.100). Catalysed by 3-oxoacyl-[acyl-carrier protein] reductase: SU48_01735, SU48_11540, SU48_12755.
19) (3R)-3-Hydroxydodecanoyl-[acyl-carrier protein] <=> trans-Dodec-2-enoyl-[acp]. (3R)-3-Hydroxydodecanoyl-[acyl-carrier protein] <=> trans-Dodec-2-enoyl-[acp] + H2O (R04965, EC 4.2.1.59). Catalysed by 3-hydroxyacyl-[acyl-carrier-protein] dehydratase: SU48_06700.
20) trans-Dodec-2-enoyl-[acp] <=> Dodecanoyl-[acyl-carrier protein]. Dodecanoyl-[acyl-carrier protein] + NAD+ <=> trans-Dodec-2-enoyl-[acp] + NADH + H+ (R04724, EC 1.3.1.9). Catalysed by enoyl-[acyl-carrier protein] reductase I: SU48_00190. Alternatively: Dodecanoyl-[acyl-carrier protein] + NADP+ <=> trans-Dodec-2-enoyl-[acp] + NADPH + H+ (R04725, EC 1.3.1.10). Catalysed by enoyl-[acyl-carrier protein] reductase I: SU48_00190.
21) Dodecanoyl-[acyl-carrier protein] + Malonyl-[acyl-carrier protein] <=> 3-Oxotetradecanoyl-[acp]. Dodecanoyl-[acyl-carrier protein] + Malonyl-[acyl-carrier protein] <=> 3-Oxotetradecanoyl-[acp] + CO2 + Acyl-carrier protein (R04726, EC 2.3.1.179). Catalysed by 3-oxoacyl-[acyl-carrier-protein] synthase II: SU48_11530.
22) 3-Oxotetradecanoyl-[acp] <=> (3R)-3-Hydroxytetradecanoyl-[acyl-carrier protein]. (3R)-3-Hydroxytetradecanoyl-[acyl-carrier protein] + NADP+ <=> 3-Oxotetradecanoyl-[acp] + NADPH + H+ (R04566, EC 1.1.1.100). Catalysed by 3-oxoacyl-[acyl-carrier protein] reductase: SU48_01735, SU48_11540, SU48_12755.
23) (3R)-3-Hydroxytetradecanoyl-[acyl-carrier protein] <=> trans-Tetradec-2-enoyl-[acp]. (3R)-3-Hydroxytetradecanoyl-[acyl-carrier protein] <=> trans-Tetradec-2-enoyl-[acp] + H2O (R04568, EC 4.2.1.59). Catalysed by 3-hydroxyacyl-[acyl-carrier-protein] dehydratase: SU48_06700.
24) trans-Tetradec-2-enoyl-[acp] <=> Tetradecanoyl-[acp]. Tetradecanoyl-[acp] + NAD+ <=> trans-Tetradec-2-enoyl-[acp] + NADH + H+ (R04966, EC 1.3.1.9). Catalysed by enoyl-[acyl-carrier protein] reductase I: SU48_00190. Alternatively: Tetradecanoyl-[acp] + NADP+ <=> trans-Tetradec-2-enoyl-[acp] + NADPH + H+ (R04967, EC 1.3.1.10). Catalysed by enoyl-[acyl-carrier protein] reductase I: SU48_00190.
25) Tetradecanoyl-[acp] + Malonyl-[acyl-carrier protein] <=> 3-Oxohexadecanoyl-[acp]. Tetradecanoyl-[acp] + Malonyl-[acyl-carrier protein] <=> 3-Oxohexadecanoyl-[acp] + CO2 + Acyl-carrier protein (R04968, EC 2.3.1.179). Catalysed by 3-oxoacyl-[acyl-carrier-protein] synthase II: SU48_11530.
26) 3-Oxohexadecanoyl-[acp] <=> (3R)-3-Hydroxypalmitoyl-[acyl-carrier protein]. (3R)-3-Hydroxypalmitoyl-[acyl-carrier protein] + NADP+ <=> 3-Oxohexadecanoyl-[acp] + NADPH + H+ (R04543, EC 1.1.1.100). Catalysed by 3-oxoacyl-[acyl-carrier protein] reductase: SU48_01735, SU48_11540, SU48_12755.
27) (3R)-3-Hydroxypalmitoyl-[acyl-carrier protein] <=> trans-Hexadec-2-enoyl-[acp]. (3R)-3-Hydroxypalmitoyl-[acyl-carrier protein] <=> trans-Hexadec-2-enoyl-[acp] + H2O (R04544, EC 4.2.1.59). Catalysed by 3-hydroxyacyl-[acyl-carrier-protein] dehydratase: SU48_06700.
28) trans-Hexadec-2-enoyl-[acp] <=> Hexadecanoyl-[acp]. Hexadecanoyl-[acp] + NAD+ <=> trans-Hexadec-2-enoyl-[acp] + NADH + H+ (R04969, EC 1.3.1.9). Catalysed by enoyl-[acyl-carrier protein] reductase I: SU48_00190. Alternatively: Hexadecanoyl-[acp] + NADP+ <=> trans-Hexadec-2-enoyl-[acp] + NADPH + H+ (R04970, EC 1.3.1.10). Catalysed by enoyl-[acyl-carrier protein] reductase I: SU48_00190.

## Reaction sequence 2
1) Acetyl-CoA + Oxaloacetate <=> Citrate. Citrate + CoA <=> Acetyl-CoA + H2O + Oxaloacetate (R00351, EC 2.3.3.1). Catalysed by citrate synthase: SU48_09070.
2) Citrate <=> Isocitrate. Citrate <=> cis-Aconitate + H2O (R01325, EC 4.2.1.3). Catalysed by aconitate hydratase: SU48_05675. Then: Isocitrate <=> cis-Aconitate + H2O (R01900, EC 4.2.1.3). Catalysed by aconitate hydratase: SU48_05675. Alternatively: Citrate <=> Isocitrate (R01324, EC 4.2.1.3). Catalysed by aconitate hydratase: SU48_05675.
3) Isocitrate <=> 2-Oxoglutarate. Isocitrate + NADP+ <=> Oxalosuccinate + NADPH + H+ (R01899, EC 1.1.1.42). Catalysed by isocitrate dehydrogenase: SU48_00765, SU48_08740. Then: Oxalosuccinate <=> 2-Oxoglutarate + CO2 (R00268, EC 1.1.1.42). Catalysed by isocitrate dehydrogenase: SU48_00765, SU48_08740. Alternatively: Isocitrate + NADP+ <=> 2-Oxoglutarate + CO2 + NADPH + H+ (R00267, EC 1.1.1.42). Catalysed by isocitrate dehydrogenase: SU48_00765, SU48_08740.
4) 2-Oxoglutarate + Enzyme N6-(lipoyl)lysine => [Dihydrolipoyllysine-residue succinyltransferase] S-succinyldihydrolipoyllysine. 2-Oxoglutarate + Thiamin diphosphate <=> 3-Carboxy-1-hydroxypropyl-ThPP + CO2 (R00621, EC 1.2.4.2). Catalysed by 2-oxoglutarate dehydrogenase E1 component: sucA (SU48_01395). Then: 3-Carboxy-1-hydroxypropyl-ThPP + Enzyme N6-(lipoyl)lysine <=> [Dihydrolipoyllysine-residue succinyltransferase] S-succinyldihydrolipoyllysine + Thiamin diphosphate (R03316, EC 1.2.4.2). Catalysed by 2-oxoglutarate dehydrogenase E1 component: sucA. Alternatively: 2-Oxoglutarate + Enzyme N6-(lipoyl)lysine <=> [Dihydrolipoyllysine-residue succinyltransferase] S-succinyldihydrolipoyllysine + CO2 (R01700, EC 1.2.4.2). Catalysed by 2-oxoglutarate dehydrogenase E1 component: sucA.
5) [Dihydrolipoyllysine-residue succinyltransferase] S-succinyldihydrolipoyllysine => Succinyl-CoA + Enzyme N6-(dihydrolipoyl)lysine. Succinyl-CoA + Enzyme N6-(dihydrolipoyl)lysine <=> CoA + [Dihydrolipoyllysine-residue succinyltransferase] S-succinyldihydrolipoyllysine (R02570, EC 2.3.1.61). Catalysed by 2-oxoglutarate dehydrogenase E2 component (dihydrolipoamide succinyltransferase): SU48_01405.
6) Enzyme N6-(dihydrolipoyl)lysine <=> Enzyme N6-(lipoyl)lysine. Enzyme N6-(dihydrolipoyl)lysine + NAD+ <=> Enzyme N6-(lipoyl)lysine + NADH + H+ (R07618, EC 1.8.1.4). Catalysed by dihydrolipoyl dehydrogenase: SU48_00710, SU48_13295.
7) Succinyl-CoA <=> Succinate. ATP + Succinate + CoA <=> ADP + Orthophosphate + Succinyl-CoA (R00405, EC 6.2.1.5). Catalysed by succinyl-CoA synthetase alpha subunit: SU48_07355; succinyl-CoA synthetase beta subunit: sucC (SU48_07360).
8) Succinate <=> Fumarate. Quinone + Succinate <=> Hydroquinone + Fumarate (R02164, EC 1.3.5.1). Catalysed by succinate dehydrogenase flavoprotein subunit: SU48_08585; succinate dehydrogenase iron-sulfur subunit: SU48_08590; succinate dehydrogenase cytochrome b subunit: SU48_08575; succinate dehydrogenase membrane anchor subunit: SU48_08580.
9) Fumarate <=> (S)-Malate. (S)-Malate <=> Fumarate + H2O (R01082, EC 4.2.1.2). Catalysed by fumarate hydratase, class II: fumC (SU48_00490).
10) (S)-Malate <=> Oxaloacetate. (S)-Malate + NAD+ <=> Oxaloacetate + NADH + H+ (R00342, EC 1.1.1.37). Catalysed by malate dehydrogenase: SU48_02680.

## Reaction sequence 3
1) 5-Phospho-alpha-D-ribose 1-diphosphate + L-Glutamine <=> 5-Phosphoribosylamine. 5-Phosphoribosylamine + Diphosphate + L-Glutamate <=> L-Glutamine + 5-Phospho-alpha-D-ribose 1-diphosphate + H2O (R01072, EC 2.4.2.14). Catalysed by amidophosphoribosyltransferase: SU48_01200.
2) 5-Phosphoribosylamine <=> 5'-Phosphoribosylglycinamide. ATP + 5-Phosphoribosylamine + Glycine <=> ADP + Orthophosphate + 5'-Phosphoribosylglycinamide (R04144, EC 6.3.4.13). Catalysed by phosphoribosylamine---glycine ligase: SU48_09210.
3) 5'-Phosphoribosylglycinamide <=> 5'-Phosphoribosyl-N-formylglycinamide. 10-Formyltetrahydrofolate + 5'-Phosphoribosylglycinamide <=> Tetrahydrofolate + 5'-Phosphoribosyl-N-formylglycinamide (R04325, EC 2.1.2.2). Catalysed by phosphoribosylglycinamide formyltransferase 1: SU48_03240.
4) 5'-Phosphoribosyl-N-formylglycinamide <=> 2-(Formamido)-N1-(5'-phosphoribosyl)acetamidine. ATP + 5'-Phosphoribosyl-N-formylglycinamide + L-Glutamine + H2O <=> ADP + Orthophosphate + 2-(Formamido)-N1-(5'-phosphoribosyl)acetamidine + L-Glutamate (R04463, EC 6.3.5.3). Catalysed by phosphoribosylformylglycinamidine synthase subunit PurS: SU48_01220; phosphoribosylformylglycinamidine synthase subunit PurQ / glutaminase: SU48_01215; phosphoribosylformylglycinamidine synthase subunit PurL: SU48_01205.
5) 2-(Formamido)-N1-(5'-phosphoribosyl)acetamidine <=> Aminoimidazole ribotide. ATP + 2-(Formamido)-N1-(5'-phosphoribosyl)acetamidine <=> ADP + Orthophosphate + Aminoimidazole ribotide (R04208, EC 6.3.3.1). Catalysed by phosphoribosylformylglycinamidine cyclo-ligase: SU48_05940.
6) Aminoimidazole ribotide <=> 5-Carboxyamino-1-(5-phospho-D-ribosyl)imidazole. ATP + Aminoimidazole ribotide + HCO3- <=> ADP + Orthophosphate + 5-Carboxyamino-1-(5-phospho-D-ribosyl)imidazole (R07404, EC 6.3.4.18). Catalysed by 5-(carboxyamino)imidazole ribonucleotide synthase: SU48_01785.
7) 5-Carboxyamino-1-(5-phospho-D-ribosyl)imidazole <=> 1-(5-Phospho-D-ribosyl)-5-amino-4-imidazolecarboxylate (R07405, EC 5.4.99.18). Catalysed by 5-(carboxyamino)imidazole ribonucleotide mutase: SU48_01780.
8) 1-(5-Phospho-D-ribosyl)-5-amino-4-imidazolecarboxylate <=> 1-(5'-Phosphoribosyl)-5-amino-4-(N-succinocarboxamide)-imidazole. ATP + 1-(5-Phospho-D-ribosyl)-5-amino-4-imidazolecarboxylate + L-Aspartate <=> ADP + Orthophosphate + 1-(5'-Phosphoribosyl)-5-amino-4-(N-succinocarboxamide)-imidazole (R04591, EC 6.3.2.6). Catalysed by phosphoribosylaminoimidazole-succinocarboxamide synthase: SU48_01225.
9) 1-(5'-Phosphoribosyl)-5-amino-4-(N-succinocarboxamide)-imidazole <=> 1-(5'-Phosphoribosyl)-5-amino-4-imidazolecarboxamide. 1-(5'-Phosphoribosyl)-5-amino-4-(N-succinocarboxamide)-imidazole <=> Fumarate + 1-(5'-Phosphoribosyl)-5-amino-4-imidazolecarboxamide (R04559, EC 4.3.2.2). Catalysed by adenylosuccinate lyase: SU48_06950.
10) 1-(5'-Phosphoribosyl)-5-amino-4-imidazolecarboxamide <=> 1-(5'-Phosphoribosyl)-5-formamido-4-imidazolecarboxamide. 10-Formyltetrahydrofolate + 1-(5'-Phosphoribosyl)-5-amino-4-imidazolecarboxamide <=> Tetrahydrofolate + 1-(5'-Phosphoribosyl)-5-formamido-4-imidazolecarboxamide (R04560, EC 2.1.2.3). Catalysed by phosphoribosylaminoimidazolecarboxamide formyltransferase / IMP cyclohydrolase: purH (SU48_12055).
11) 1-(5'-Phosphoribosyl)-5-formamido-4-imidazolecarboxamide <=> IMP. IMP + H2O <=> 1-(5'-Phosphoribosyl)-5-formamido-4-imidazolecarboxamide (R01127, EC 3.5.4.10). Catalysed by phosphoribosylaminoimidazolecarboxamide formyltransferase / IMP cyclohydrolase: purH.

## Reaction sequence 4
1) alpha-D-Glucose <=> alpha-D-Glucose 6-phosphate. ATP + alpha-D-Glucose <=> ADP + alpha-D-Glucose 6-phosphate (R01786, EC 2.7.1.2). Catalysed by glucokinase: SU48_01495. Alternatively: Polyphosphate + alpha-D-Glucose <=> Polyphosphate + alpha-D-Glucose 6-phosphate (R02189, EC 2.7.1.63). Catalysed by polyphosphate glucokinase: SU48_03680.
2) alpha-D-Glucose 6-phosphate <=> D-Fructose 6-phosphate (R13199, EC 5.3.1.9). Catalysed by glucose-6-phosphate isomerase: pgi (SU48_07815).
3) D-Fructose 6-phosphate <=> D-Fructose 1,6-bisphosphate. ATP + D-Fructose 6-phosphate <=> ADP + D-Fructose 1,6-bisphosphate (R00756, EC 2.7.1.11). Catalysed by 6-phosphofructokinase 1: SU48_06810.
4) D-Fructose 1,6-bisphosphate <=> Glycerone phosphate + D-Glyceraldehyde 3-phosphate (R01068, EC 4.1.2.13). Catalysed by fructose-bisphosphate aldolase, class II: kbaY (SU48_01800).
5) Glycerone phosphate <=> D-Glyceraldehyde 3-phosphate. D-Glyceraldehyde 3-phosphate <=> Glycerone phosphate (R01015, EC 5.3.1.1). Catalysed by triosephosphate isomerase (TIM): SU48_07110.
6) D-Glyceraldehyde 3-phosphate <=> 3-Phospho-D-glyceroyl phosphate. D-Glyceraldehyde 3-phosphate + Orthophosphate + NAD+ <=> 3-Phospho-D-glyceroyl phosphate + NADH + H+ (R01061, EC 1.2.1.12). Catalysed by glyceraldehyde 3-phosphate dehydrogenase (phosphorylating): SU48_07125.
7) 3-Phospho-D-glyceroyl phosphate <=> 3-Phospho-D-glycerate. ATP + 3-Phospho-D-glycerate <=> ADP + 3-Phospho-D-glyceroyl phosphate (R01512, EC 2.7.2.3). Catalysed by phosphoglycerate kinase: pgk (SU48_07120).
8) 3-Phospho-D-glycerate <=> 2-Phospho-D-glycerate. 2-Phospho-D-glycerate <=> 3-Phospho-D-glycerate (R01518, EC 5.4.2.11, 5.4.2.12). Catalysed by 2,3-bisphosphoglycerate-dependent phosphoglycerate mutase: SU48_08770; 2,3-bisphosphoglycerate-dependent phosphoglycerate mutase: SU48_12415; 2,3-bisphosphoglycerate-independent phosphoglycerate mutase: SU48_00800.
9) 2-Phospho-D-glycerate <=> Phosphoenolpyruvate. 2-Phospho-D-glycerate <=> Phosphoenolpyruvate + H2O (R00658, EC 4.2.1.11). Catalysed by enolase 1/2/3: eno (SU48_00450).
10) Phosphoenolpyruvate <=> Pyruvate. ATP + Pyruvate <=> ADP + Phosphoenolpyruvate (R00200, EC 2.7.1.40). Catalysed by pyruvate kinase: SU48_00455.

## Reaction sequence 5
1) 5-Phospho-alpha-D-ribose 1-diphosphate <=> 1-(5-Phospho-D-ribosyl)-ATP. 1-(5-Phospho-D-ribosyl)-ATP + Diphosphate <=> ATP + 5-Phospho-alpha-D-ribose 1-diphosphate (R01071, EC 2.4.2.17). Catalysed by ATP phosphoribosyltransferase: SU48_10155; ATP phosphoribosyltransferase regulatory subunit: SU48_10150.
2) 1-(5-Phospho-D-ribosyl)-ATP <=> Phosphoribosyl-AMP. 1-(5-Phospho-D-ribosyl)-ATP + H2O <=> Phosphoribosyl-AMP + Diphosphate (R04035, EC 3.6.1.31). Catalysed by phosphoribosyl-AMP cyclohydrolase / phosphoribosyl-ATP pyrophosphohydrolase: SU48_12815.
3) Phosphoribosyl-AMP <=> 5-(5-Phospho-D-ribosylaminoformimino)-1-(5-phosphoribosyl)-imidazole-4-carboxamide. Phosphoribosyl-AMP + H2O <=> 5-(5-Phospho-D-ribosylaminoformimino)-1-(5-phosphoribosyl)-imidazole-4-carboxamide (R04037, EC 3.5.4.19). Catalysed by phosphoribosyl-AMP cyclohydrolase / phosphoribosyl-ATP pyrophosphohydrolase: SU48_12815.
4) 5-(5-Phospho-D-ribosylaminoformimino)-1-(5-phosphoribosyl)-imidazole-4-carboxamide <=> N-(5'-Phospho-D-1'-ribulosylformimino)-5-amino-1-(5''-phospho-D-ribosyl)-4-imidazolecarboxamide (R04640, EC 5.3.1.16). Catalysed by phosphoribosyl isomerase A: SU48_03040.
5) N-(5'-Phospho-D-1'-ribulosylformimino)-5-amino-1-(5''-phospho-D-ribosyl)-4-imidazolecarboxamide <=> D-erythro-1-(Imidazol-4-yl)glycerol 3-phosphate. N-(5'-Phospho-D-1'-ribulosylformimino)-5-amino-1-(5''-phospho-D-ribosyl)-4-imidazolecarboxamide + L-Glutamine <=> D-erythro-1-(Imidazol-4-yl)glycerol 3-phosphate + 1-(5'-Phosphoribosyl)-5-amino-4-imidazolecarboxamide + L-Glutamate (R04558, EC 4.3.2.10). Catalysed by imidazole glycerol-phosphate synthase subunit HisF: SU48_12810; imidazole glycerol-phosphate synthase subunit HisH: SU48_03435.
6) D-erythro-1-(Imidazol-4-yl)glycerol 3-phosphate <=> 3-(Imidazol-4-yl)-2-oxopropyl phosphate. D-erythro-1-(Imidazol-4-yl)glycerol 3-phosphate <=> 3-(Imidazol-4-yl)-2-oxopropyl phosphate + H2O (R03457, EC 4.2.1.19). Catalysed by imidazoleglycerol-phosphate dehydratase: SU48_03440.
7) 3-(Imidazol-4-yl)-2-oxopropyl phosphate <=> L-Histidinol phosphate. L-Histidinol phosphate + 2-Oxoglutarate <=> 3-(Imidazol-4-yl)-2-oxopropyl phosphate + L-Glutamate (R03243, EC 2.6.1.9). Catalysed by histidinol-phosphate aminotransferase: SU48_01035.
8) L-Histidinol phosphate <=> L-Histidinol. L-Histidinol phosphate + H2O <=> L-Histidinol + Orthophosphate (R03013, EC 3.1.3.15). Catalysed by histidinol-phosphatase (PHP family): SU48_09595.
9) L-Histidinol <=> L-Histidinal. L-Histidinol + NAD+ <=> L-Histidinal + NADH + H+ (R03012, EC 1.1.1.23). Catalysed by histidinol dehydrogenase: SU48_03725.
10) L-Histidinal <=> L-Histidine. L-Histidinal + H2O + NAD+ <=> L-Histidine + NADH + H+ (R01163, EC 1.1.1.23). Catalysed by histidinol dehydrogenase: SU48_03725.

## Reaction sequence 6
1) D-Glyceraldehyde 3-phosphate + Pyruvate <=> 1-Deoxy-D-xylulose 5-phosphate. Pyruvate + D-Glyceraldehyde 3-phosphate <=> 1-Deoxy-D-xylulose 5-phosphate + CO2 (R05636, EC 2.2.1.7). Catalysed by 1-deoxy-D-xylulose-5-phosphate synthase: SU48_06955.
2) 1-Deoxy-D-xylulose 5-phosphate <=> 2-C-Methyl-D-erythritol 4-phosphate. 2-C-Methyl-D-erythritol 4-phosphate + NADP+ <=> 1-Deoxy-D-xylulose 5-phosphate + NADPH + H+ (R05688, EC 1.1.1.267). Catalysed by 1-deoxy-D-xylulose-5-phosphate reductoisomerase: SU48_05115.
3) 2-C-Methyl-D-erythritol 4-phosphate <=> 4-(Cytidine 5'-diphospho)-2-C-methyl-D-erythritol. 2-C-Methyl-D-erythritol 4-phosphate + CTP <=> 4-(Cytidine 5'-diphospho)-2-C-methyl-D-erythritol + Diphosphate (R05633, EC 2.7.7.60). Catalysed by 2-C-methyl-D-erythritol 4-phosphate cytidylyltransferase: SU48_01125.
4) 4-(Cytidine 5'-diphospho)-2-C-methyl-D-erythritol <=> 2-Phospho-4-(cytidine 5'-diphospho)-2-C-methyl-D-erythritol. 4-(Cytidine 5'-diphospho)-2-C-methyl-D-erythritol + ATP <=> 2-Phospho-4-(cytidine 5'-diphospho)-2-C-methyl-D-erythritol + ADP (R05634, EC 2.7.1.148). Catalysed by 4-diphosphocytidyl-2-C-methyl-D-erythritol kinase: SU48_13590.
5) 2-Phospho-4-(cytidine 5'-diphospho)-2-C-methyl-D-erythritol <=> 2-C-Methyl-D-erythritol 2,4-cyclodiphosphate. 2-Phospho-4-(cytidine 5'-diphospho)-2-C-methyl-D-erythritol <=> 2-C-Methyl-D-erythritol 2,4-cyclodiphosphate + CMP (R05637, EC 4.6.1.12). Catalysed by 2-C-methyl-D-erythritol 2,4-cyclodiphosphate synthase: SU48_01265.
6) 2-C-Methyl-D-erythritol 2,4-cyclodiphosphate <=> 1-Hydroxy-2-methyl-2-butenyl 4-diphosphate. 2-C-Methyl-D-erythritol 2,4-cyclodiphosphate + 2 Reduced ferredoxin <=> 1-Hydroxy-2-methyl-2-butenyl 4-diphosphate + H2O + 2 Oxidized ferredoxin (R08689, EC 1.17.7.1). Catalysed by (E)-4-hydroxy-3-methylbut-2-enyl-diphosphate synthase: ispG (SU48_04670). Alternatively: 1-Hydroxy-2-methyl-2-butenyl 4-diphosphate + H2O + Oxidized flavodoxin <=> 2-C-Methyl-D-erythritol 2,4-cyclodiphosphate + Reduced flavodoxin (R10859, EC 1.17.7.3). Catalysed by (E)-4-hydroxy-3-methylbut-2-enyl-diphosphate synthase: ispG.
7) 1-Hydroxy-2-methyl-2-butenyl 4-diphosphate <=> Isopentenyl diphosphate. 1-Hydroxy-2-methyl-2-butenyl 4-diphosphate + 2 Reduced ferredoxin + 2 H+ <=> Isopentenyl diphosphate + 2 Oxidized ferredoxin + H2O (R05884, EC 1.17.7.4). Catalysed by 4-hydroxy-3-methylbut-2-en-1-yl diphosphate reductase: SU48_08620.
8) Isopentenyl diphosphate <=> Dimethylallyl diphosphate (R01123, EC 5.3.3.2). Catalysed by isopentenyl-diphosphate Delta-isomerase: SU48_09915.

## Reaction sequence 7
1) Oxaloacetate <=> Phosphoenolpyruvate. ATP + Oxaloacetate <=> ADP + Phosphoenolpyruvate + CO2 (R00341, EC 4.1.1.49). Catalysed by phosphoenolpyruvate carboxykinase (ATP): SU48_04470.
2) Phosphoenolpyruvate <=> 2-Phospho-D-glycerate. Reaction R00658 (eno), as in step 9 of reaction sequence 4.
3) 2-Phospho-D-glycerate <=> 3-Phospho-D-glycerate. Reaction R01518 (SU48_08770, SU48_12415, SU48_00800), as in step 8 of reaction sequence 4.
4) 3-Phospho-D-glycerate <=> 3-Phospho-D-glyceroyl phosphate. Reaction R01512 (pgk), as in step 7 of reaction sequence 4.
5) 3-Phospho-D-glyceroyl phosphate <=> D-Glyceraldehyde 3-phosphate. Reaction R01061 (SU48_07125), as in step 6 of reaction sequence 4.
6) D-Glyceraldehyde 3-phosphate <=> Glycerone phosphate. Reaction R01015 (SU48_07110), as in step 5 of reaction sequence 4.
7) Glycerone phosphate + D-Glyceraldehyde 3-phosphate <=> D-Fructose 1,6-bisphosphate. Reaction R01068 (kbaY), as in step 4 of reaction sequence 4.
8) D-Fructose 1,6-bisphosphate <=> D-Fructose 6-phosphate. D-Fructose 1,6-bisphosphate + H2O <=> D-Fructose 6-phosphate + Orthophosphate (R00762, EC 3.1.3.11). Catalysed by fructose-1,6-bisphosphatase II: SU48_11945.

## Reaction sequence 8 (genes listed for only part of it)
1) Acetyl-CoA + Oxaloacetate <=> Citrate. Reaction R00351 (SU48_09070), as in step 1 of reaction sequence 2.
2) Citrate <=> cis-Aconitate. Reaction R01325 (SU48_05675), as in step 2 of reaction sequence 2.
3) cis-Aconitate <=> Isocitrate. Reaction R01900 (SU48_05675), as in step 2 of reaction sequence 2.
4) Isocitrate <=> Glyoxylate. Isocitrate <=> Succinate + Glyoxylate (R00479, EC 4.1.3.1). Catalysed by isocitrate/methylisocitrate lyase: SU48_06580.
5) Acetyl-CoA + Glyoxylate <=> (S)-Malate. (S)-Malate + CoA <=> Acetyl-CoA + H2O + Glyoxylate (R00472, EC 2.3.3.9). Catalysed by malate synthase: SU48_09945. Alternatively: L-Malyl-CoA <=> Acetyl-CoA + Glyoxylate (R00473). No gene is listed for this reaction. Then: L-Malyl-CoA + H2O <=> (S)-Malate + CoA (R10612, EC 3.1.2.30). Catalysed by (3S)-malyl-CoA thioesterase: SU48_13230.
6) (S)-Malate <=> Oxaloacetate. Reaction R00342 (SU48_02680), as in step 10 of reaction sequence 2.

## Reaction sequence 9
1) D-Fructose 6-phosphate <=> D-Glucosamine 6-phosphate. L-Glutamine + D-Fructose 6-phosphate <=> L-Glutamate + D-Glucosamine 6-phosphate (R00768, EC 2.6.1.16). Catalysed by glutamine---fructose-6-phosphate transaminase (isomerizing): SU48_00605, SU48_11605.
2) D-Glucosamine 6-phosphate <=> alpha-D-Glucosamine 1-phosphate. alpha-D-Glucosamine 1-phosphate <=> D-Glucosamine 6-phosphate (R02060, EC 5.4.2.10). Catalysed by phosphoglucosamine mutase: SU48_09845.
3) alpha-D-Glucosamine 1-phosphate <=> N-Acetyl-alpha-D-glucosamine 1-phosphate. Acetyl-CoA + alpha-D-Glucosamine 1-phosphate <=> CoA + N-Acetyl-alpha-D-glucosamine 1-phosphate (R05332, EC 2.3.1.157). Catalysed by bifunctional UDP-N-acetylglucosamine pyrophosphorylase / glucosamine-1-phosphate N-acetyltransferase: SU48_12735.
4) N-Acetyl-alpha-D-glucosamine 1-phosphate <=> UDP-N-acetyl-alpha-D-glucosamine. UTP + N-Acetyl-alpha-D-glucosamine 1-phosphate <=> Diphosphate + UDP-N-acetyl-alpha-D-glucosamine (R00416, EC 2.7.7.23). Catalysed by bifunctional UDP-N-acetylglucosamine pyrophosphorylase / glucosamine-1-phosphate N-acetyltransferase: SU48_12735.
5) UDP-N-acetyl-alpha-D-glucosamine <=> UDP-N-acetyl-3-(1-carboxyvinyl)-D-glucosamine. Phosphoenolpyruvate + UDP-N-acetyl-alpha-D-glucosamine <=> UDP-N-acetyl-3-(1-carboxyvinyl)-D-glucosamine + Orthophosphate (R00660, EC 2.5.1.7). Catalysed by UDP-N-acetylglucosamine 1-carboxyvinyltransferase: SU48_08280.
6) UDP-N-acetyl-3-(1-carboxyvinyl)-D-glucosamine <=> UDP-N-acetylmuramate. UDP-N-acetylmuramate + NAD+ <=> UDP-N-acetyl-3-(1-carboxyvinyl)-D-glucosamine + NADH + H+ (R03191, EC 1.3.1.98). Catalysed by UDP-N-acetylmuramate dehydrogenase: SU48_06830. Alternatively: UDP-N-acetylmuramate + NADP+ <=> UDP-N-acetyl-3-(1-carboxyvinyl)-D-glucosamine + NADPH + H+ (R03192, EC 1.3.1.98). Catalysed by UDP-N-acetylmuramate dehydrogenase: SU48_06830.

## Reaction sequence 10 (genes listed for only part of it)
1) Phosphoenolpyruvate + D-Erythrose 4-phosphate <=> 2-Dehydro-3-deoxy-D-arabino-heptonate 7-phosphate. Phosphoenolpyruvate + D-Erythrose 4-phosphate + H2O <=> 2-Dehydro-3-deoxy-D-arabino-heptonate 7-phosphate + Orthophosphate (R01826, EC 2.5.1.54). Catalysed by 3-deoxy-7-phosphoheptulonate synthase: SU48_12325; 3-deoxy-7-phosphoheptulonate synthase / chorismate mutase: SU48_09755.
2) 2-Dehydro-3-deoxy-D-arabino-heptonate 7-phosphate <=> 3-Dehydroquinate. 2-Dehydro-3-deoxy-D-arabino-heptonate 7-phosphate <=> 3-Dehydroquinate + Orthophosphate (R03083, EC 4.2.3.4). Catalysed by 3-dehydroquinate synthase: aroB (SU48_03130).
3) 3-Dehydroquinate <=> 3-Dehydroshikimate. 3-Dehydroquinate <=> 3-Dehydroshikimate + H2O (R03084, EC 4.2.1.10). Catalysed by 3-dehydroquinate dehydratase II: SU48_03125.
4) 3-Dehydroshikimate <=> Shikimate. Reaction R02413. No gene is listed for this step.
5) Shikimate <=> Shikimate 3-phosphate. ATP + Shikimate <=> ADP + Shikimate 3-phosphate (R02412, EC 2.7.1.71). Catalysed by shikimate kinase: SU48_03135.
6) Shikimate 3-phosphate <=> 5-O-(1-Carboxyvinyl)-3-phosphoshikimate. Phosphoenolpyruvate + Shikimate 3-phosphate <=> Orthophosphate + 5-O-(1-Carboxyvinyl)-3-phosphoshikimate (R03460, EC 2.5.1.19). Catalysed by 3-phosphoshikimate 1-carboxyvinyltransferase: SU48_08330.
7) 5-O-(1-Carboxyvinyl)-3-phosphoshikimate <=> Chorismate. 5-O-(1-Carboxyvinyl)-3-phosphoshikimate <=> Chorismate + Orthophosphate (R01714, EC 4.2.3.5). Catalysed by chorismate synthase: SU48_03140.

## Reaction sequence 11
1) Chorismate <=> Anthranilate. Chorismate + Ammonia <=> Anthranilate + Pyruvate + H2O (R00985, EC 4.1.3.27). Catalysed by anthranilate synthase component I: SU48_03420; anthranilate synthase component II: SU48_03415. Alternatively: Chorismate + L-Glutamine <=> Anthranilate + Pyruvate + L-Glutamate (R00986, EC 4.1.3.27). Catalysed by anthranilate synthase component I: SU48_03420; anthranilate synthase component II: SU48_03415.
2) Anthranilate <=> N-(5-Phospho-D-ribosyl)anthranilate. N-(5-Phospho-D-ribosyl)anthranilate + Diphosphate <=> Anthranilate + 5-Phospho-alpha-D-ribose 1-diphosphate (R01073, EC 2.4.2.18). Catalysed by anthranilate phosphoribosyltransferase: SU48_03410.
3) N-(5-Phospho-D-ribosyl)anthranilate <=> 1-(2-Carboxyphenylamino)-1-deoxy-D-ribulose 5-phosphate (R03509, EC 5.3.1.24). Catalysed by phosphoribosylanthranilate isomerase: SU48_00915; phosphoribosyl isomerase A: SU48_03040.

The pathway described above: Metabolic pathways - Deinococcus puniceus
KEGG pathway dpu01100
Class: Pathway map
